Urea cycle in Citrobacter koseri ATCC BAA-895
Subsystem of AGORA 1.03 Citrobacter koseri ATCC BAA-895, a genome-scale metabolic model of Citrobacter koseri ATCC BAA-895. It holds 7 reactions and 8 genes.

1. N-acetylglutamate synthase (ACGS), EC 2.3.1.1
   Acetyl-CoA + L-glutamate(1-) => N-acetyl-L-glutamate(2-) + CoA + H+  (cytosol)
   Genes: 6666666.58943.peg.3605

2. Acetylornithine deacetylase, reversible (ACODAr)
   N(2)-acetyl-L-ornithine + H2O <=> acetate + Ornithine  (cytosol)
   Genes: 6666666.58943.peg.2614

3. ornithine carbamoyltransferase (OCBT), EC 2.1.3.3
   Carbamoyl phosphate + Ornithine <=> L-citrulline + H+ + phosphate  (cytosol)
   Genes: 6666666.58943.peg.3069 or 6666666.58943.peg.3064

4. Ornithine Decarboxylase (ORNDC), EC 4.1.1.17
   H+ + Ornithine => CO2 + Putrescine  (cytosol)
   Genes: 6666666.58943.peg.2120 or 6666666.58943.peg.3735

5. Spermidine Synthase (SPMS), EC 2.5.1.16
   S-Adenosylmethioninamine + Putrescine => 5-Methylthioadenosine + H+ + Spermidine  (cytosol)
   Genes: 6666666.58943.peg.2805

6. N-acetyl-g-glutamyl-phosphate reductase (AGPR), EC 1.2.1.38
   2-acetamido-5-oxopentanoate + NADP+ + phosphate <=> N-acetyl-L-gamma-glutamyl phosphate(3-) + H+ + NADPH  (cytosol)
   Genes: 6666666.58943.peg.2613

7. L-Glutamate 5-Semialdehyde Dehydratase (Spontaneous) (G5SADs)
   L-Glutamate 5-semialdehyde => 1-Pyrroline-5-carboxylate + H2O + H+  (cytosol)